ubiquinol-8 biosynthesis (eukaryotic) in an organism or community that the file does not name
Subsystem of L_lactis_NZ9000 (DriesClose/Validation-PaRMMoSaHN), a genome-scale metabolic model of an organism or community that the file does not name. It holds 4 reactions and 1 gene.

1. rxn03391 (rxn03391_c0), EC 2.1.1.201
   S-Adenosyl-L-methionine + 2-Hexaprenyl-6-methoxy-1,4-benzoquinone => H+ + S-Adenosyl-homocysteine + 2-Hexaprenyl-3-methyl-6-methoxy-1,4-benzoquinone  (cytosol)
   Genes: KDHFCO_03975
   KEGG R04983; MetaNetX MNXR109269

2. rxn03397_c0, EC 2.1.1.201
   S-Adenosyl-L-methionine + 2-Octaprenyl-6-methoxy-1,4-benzoquinone => H+ + S-Adenosyl-homocysteine + 2-Octaprenyl-3-methyl-6-methoxy-1,4-benzoquinone  (cytosol)
   Genes: KDHFCO_03975
   KEGG R04990; MetaNetX MNXR105158

3. 2-Octaprenyl-6-methoxy-benzoquinol methylase (rxn09039_c0), EC 2.1.1.201
   S-Adenosyl-L-methionine + 2-Octaprenyl-6-methoxy-1,4-benzoquinol => H+ + S-Adenosyl-homocysteine + 2-Octaprenyl3-methyl-6-methoxy- 1,4-benzoquinol  (cytosol)
   Genes: KDHFCO_03975

4. R08774 (rxn15783_c0), EC 2.1.1.201
   S-Adenosyl-L-methionine + 2-Polyprenyl-6-methoxy-1,4-benzoquinone => H+ + S-Adenosyl-homocysteine + 2-Polyprenyl-3-methyl-6-methoxy-1,4-benzoquinone  (cytosol)
   Genes: KDHFCO_03975